Folate metabolism in Streptococcus mutans TCI 145
Subsystem of AGORA2 Streptococcus mutans TCI 145, a genome-scale metabolic model of Streptococcus mutans TCI 145, version 2.01. It holds 26 reactions and 26 genes.

1. 4-amino-4-deoxychorismate synthase, EC 2.6.1.85
   chorismate + L-glutamine -> 4-amino-4-deoxychorismate + L-glutamate  (cytosol)
   Genes: K7A_RS0102390 or K7A_RS0102390

2. 4-aminobenzoate synthase, EC 4.1.3.38
   4-amino-4-deoxychorismate -> 4-Aminobenzoate + H+ + Pyruvate  (cytosol)
   Genes: WP_002266860.1

3. dihydropteroate synthase, EC 2.5.1.15
   2-Amino-4-hydroxy-6-hydroxymethyl-7,8-dihydropteridine + 4-Aminobenzoate -> Dihydropteroate + H2O  (cytosol)
   Genes: (K7A_RS0104300 or folP [WP_002262833.1]) or WP_019321208.1

4. dihydrofolate synthase, EC 6.3.2.12
   ATP + Dihydropteroate + L-glutamate -> ADP + 7,8-Dihydrofolate + H+ + phosphate  (cytosol)
   Genes: (K7A_RS0104290 or K7A_RS0103735) and (I6L88_RS04505 [WP_002262831.1] or K7A_RS0104290 or K7A_RS0103735)

5. dihydrofolate reductase, EC 1.5.1.3
   7,8-Dihydrofolate + NADP+ <-> Folate + NADPH  (cytosol)
   Genes: K7A_RS0104205 or WP_002271091.1

6. Dihydrofolate Reductase, EC 1.5.1.3
   7,8-Dihydrofolate + H+ + NADPH <-> NADP+ + 5,6,7,8-Tetrahydrofolate  (cytosol)
   Genes: K7A_RS0104205 or WP_002271091.1

7. 5-Formyltetrahydrofolate:L-glutamate N-formiminotransferase
   5-formyltetrahydrofolate(2-) + L-glutamate <-> H+ + N-Formyl-L-glutamate + 5,6,7,8-Tetrahydrofolate  (cytosol)
   Genes: K7A_RS0102135 or WP_002272851.1

8. TetrahydrofolateL-glutamate gamma-ligase (ADP-forming), EC 6.3.2.17
   ATP + L-glutamate + 5,6,7,8-Tetrahydrofolate -> ADP + H+ + phosphate + Tetrahydrofolyl-[Glu](2)  (cytosol)
   Genes: (I6L88_RS04505 [WP_002262831.1] or K7A_RS0103735 or K7A_RS0104290) and (K7A_RS0104290 or K7A_RS0103735)

9. Formate-Tetrahydrofolate Ligase, EC 6.3.2.17
   ATP + Formate + 5,6,7,8-Tetrahydrofolate -> 10-Formyltetrahydrofolate + ADP + phosphate  (cytosol)
   Genes: K7A_RS0104820 or WP_002273951.1

10. Folylpolyglutamate Synthetase (10Fthf), EC 6.3.2.17
   10-Formyltetrahydrofolate + ATP + 4 L-glutamate -> 10-formyltetrahydrofolate-[Glu](5) + ADP + 3 H2O + H+ + phosphate  (cytosol)
   Genes: (I6L88_RS04505 [WP_002262831.1] or K7A_RS0104290 or K7A_RS0103735) and (K7A_RS0103735 or K7A_RS0104290)

11. Methenyltetrahydrofolate Cyclohydrolase, EC 3.5.4.9
   H2O + 5,10-Methenyltetrahydrofolate <-> 10-Formyltetrahydrofolate + H+  (cytosol)
   Genes: (K7A_RS0104820 or WP_002273951.1) or (K7A_RS0102565 and K7A_RS0102565)

12. Glutamate formiminotransferase (EC 2.1.2.5) @ Glutamate formyltransferase
   5-Formiminotetrahydrofolate + L-glutamate <-> N-Formimidoyl-L-glutamate + H+ + 5,6,7,8-Tetrahydrofolate  (cytosol)
   Genes: WP_002272851.1 or K7A_RS0102135

13. Glycine Cleavage System, EC 2.1.2.10
   Glycine + NAD+ + 5,6,7,8-Tetrahydrofolate -> CO2 + 5,10-Methylenetetrahydrofolate + NADH + Ammonium  (cytosol)
   Genes: K7A_RS0100200 or WP_002267558.1

14. methylenetetrahydrofolate reductase NADPH2, EC 1.5.1.20
   5-Methyltetrahydrofolate + NADP+ <-> 2 H+ + 5,10-Methylenetetrahydrofolate + NADPH  (cytosol)
   Genes: K7A_RS0103900

15. Methylenetetrahydrofolate Dehydrogenase (NADP), EC 1.5.1.5
   5,10-Methylenetetrahydrofolate + NADP+ <-> 5,10-Methenyltetrahydrofolate + NADPH  (cytosol)
   Genes: K7A_RS0102565 and K7A_RS0102565

16. aminomethyltransferase
   5-formyltetrahydrofolate(2-) + H+ <-> H2O + 5,10-Methenyltetrahydrofolate  (cytosol)
   Genes: K7A_RS0100200 or WP_002267558.1

17. rxn03005
   N2-Formyl-N1-(5-phospho-D-ribosyl)glycinamide + 2 H+ + 5,6,7,8-Tetrahydrofolate <-> N1-(5-Phospho-D-ribosyl)glycinamide + H2O + 5,10-Methenyltetrahydrofolate  (cytosol)
   Genes: WP_002267558.1 or K7A_RS0100200

18. dihydropteroate synthase, EC 2.5.1.15
   2-Amino-4-hydroxy-6-hydroxymethyl-7,8-dihydropteridine diphosphate + 4-Aminobenzoate -> Dihydropteroate + Diphosphate  (cytosol)
   Genes: (folP [WP_002262833.1] or K7A_RS0104300) or WP_019321208.1

19. Meso-diaminopimelate D-dehydrogenase, EC 1.4.1.16
   meso-2,6-Diaminoheptanedioate + H2O + NADP+ <-> H+ + L-2-Amino-6-oxopimelate + NADPH + Ammonium  (cytosol)
   Genes: WP_002263849.1

20. dihydroneopterin aldolase, EC 4.1.2.25
   Dihydroneopterin -> 2-Amino-4-hydroxy-6-hydroxymethyl-7,8-dihydropteridine + glycolaldehyde  (cytosol)
   Genes: folB [WP_002262834.1] or K7A_RS0104305

21. 2-amino-4-hydroxy-6-hydroxymethyldihydropteridine diphosphokinase, EC 2.7.6.3
   2-Amino-4-hydroxy-6-hydroxymethyl-7,8-dihydropteridine + ATP -> 2-Amino-4-hydroxy-6-hydroxymethyl-7,8-dihydropteridine diphosphate + AMP + H+  (cytosol)
   Genes: K7A_RS0104310

22. 5-Formethyltetrahydrofolate Cyclo-Ligase, EC 6.3.3.2
   5-formyltetrahydrofolate(2-) + ATP -> ADP + 5,10-Methenyltetrahydrofolate + phosphate  (cytosol)
   Genes: (K7A_RS0101390 or WP_019319603.1) or WP_002264101.1

23. GTP 7, 8-8, 9-Dihydrolase, EC 3.5.4.16
   GTP + H2O -> Formamidopyrimidine nucleoside triphosphate  (cytosol)
   Genes: K7A_RS0104295

24. Formamidopyrimidine Nucleoside Triphosphate 7, 8-8, 9-Dihydrolase, EC 3.5.4.16
   Formamidopyrimidine nucleoside triphosphate + H2O -> 2,5-Diaminopyrimidine nucleoside triphosphate + Formate + H+  (cytosol)
   Genes: K7A_RS0104295

25. GTP 7, 8-8, 9-Dihydrolase, EC 3.5.4.16
   2,5-Diaminopyrimidine nucleoside triphosphate -> 2,5-Diamino-6-(5-triphosphoryl-3,4-trihydroxy-2-oxopentyl)- amino-4-oxopyrimidine  (cytosol)
   Genes: K7A_RS0104295

26. 2-Amino-4-Hydroxy-6- (Erythro-1, 2, 3-Trihydroxypropyl) Dihydropteridine Triphosphate 7, 8-8, 9-Dihydrolase, EC 3.5.4.16
   7,8-dihydroneopterin 3-triphosphate(4-) + H2O -> 2,5-Diamino-6-(5-triphosphoryl-3,4-trihydroxy-2-oxopentyl)- amino-4-oxopyrimidine  (cytosol)
   Genes: K7A_RS0104295